A KEGG organism pathway
Organism: Herbaspirillum sp. DW155 (Prokaryotes > Bacteria > Betaproteobacteria > Herbaspirillum)
Derived from the reference map by orthology, which does not show that the pathway is active here.

Reactions
- Palmitoyl-CoA => Hexadecanoic acid. Palmitoyl-CoA + H2O <=> CoA + Hexadecanoic acid (R01274, EC 3.1.2.2, 3.1.2.-). Catalysed by acyl-CoA thioesterase I: HBDW_21710; acyl-CoA thioesterase: HBDW_39430.
- Stearoyl-CoA => Oleoyl-CoA. Stearoyl-CoA + 2 Ferrocytochrome b5 + Oxygen + 2 H+ <=> Oleoyl-CoA + 2 Ferricytochrome b5 + 2 H2O (R02222, EC 1.14.19.1). Catalysed by stearoyl-CoA desaturase (Delta-9 desaturase): HBDW_10080.
- Palmitoyl-CoA => Palmitoleoyl-CoA. Palmitoyl-CoA + 2 Ferrocytochrome b5 + Oxygen + 2 H+ <=> Palmitoleoyl-CoA + 2 Ferricytochrome b5 + 2 H2O (R12173, EC 1.14.19.1). Catalysed by stearoyl-CoA desaturase (Delta-9 desaturase): HBDW_10080.

This pathway is Biosynthesis of unsaturated fatty acids - Herbaspirillum sp. DW155.
KEGG pathway hew01040
Class: Metabolism > Lipid metabolism
